# Galactose metabolism - Brucella melitensis M5-90
KEGG pathway bmg00052
Organism: Brucella melitensis M5-90 (Prokaryotes > Bacteria > Alphaproteobacteria > Brucella)
Derived from the reference map by orthology, which does not show that the pathway is active here.
Class: Metabolism > Carbohydrate metabolism

Galactose degradation, Leloir pathway, galactose => alpha-D-glucose-1P (module M00632, partly present):
Step 1: D-Galactose <=> alpha-D-Galactose (R10619, EC 5.1.3.3). Catalysed by aldose 1-epimerase: BM590_A0864.
Step 2: alpha-D-Galactose => alpha-D-Galactose 1-phosphate. Reaction R01092. No gene is listed for this step.
Step 3: alpha-D-Galactose 1-phosphate + UDP-glucose <=> UDP-alpha-D-galactose + D-Glucose 1-phosphate. Reaction R00955. No gene is listed for this step.
Step 4: UDP-alpha-D-galactose <=> UDP-glucose. UDP-glucose <=> UDP-alpha-D-galactose (R00291, EC 5.1.3.2). Catalysed by UDP-glucose 4-epimerase: BM590_A1063.

Further reactions:
- 2-Dehydro-3-deoxy-D-galactonate => 2-Dehydro-3-deoxy-6-phospho-D-galactonate. ATP + 2-Dehydro-3-deoxy-D-galactonate <=> ADP + 2-Dehydro-3-deoxy-6-phospho-D-galactonate (R03387, EC 2.7.1.58). Catalysed by 2-dehydro-3-deoxygalactonokinase: BM590_B0908.
- 2-Dehydro-3-deoxy-6-phospho-D-galactonate => D-Glyceraldehyde 3-phosphate. 2-Dehydro-3-deoxy-6-phospho-D-galactonate <=> Pyruvate + D-Glyceraldehyde 3-phosphate (R01064, EC 4.1.2.21). Catalysed by 2-dehydro-3-deoxyphosphogalactonate aldolase: BM590_B0907.
- D-Galactose => D-Galactono-1,4-lactone. D-Galactose + NAD+ <=> D-Galactono-1,4-lactone + NADH + H+ (R01094, EC 1.1.1.48). Catalysed by D-galactose 1-dehydrogenase: BM590_B0910.
- D-Galactose => D-Galactono-1,4-lactone. D-Galactose + NADP+ <=> D-Galactono-1,4-lactone + NADPH + H+ (R01097, EC 1.1.1.48). Catalysed by D-galactose 1-dehydrogenase: BM590_B0910.
- alpha-D-Glucose <=> alpha-D-Glucose 6-phosphate. ATP + alpha-D-Glucose <=> ADP + alpha-D-Glucose 6-phosphate (R01786, EC 2.7.1.2). Catalysed by glucokinase: BM590_B1023.
- D-Glucose 1-phosphate <=> UDP-glucose. UTP + D-Glucose 1-phosphate <=> Diphosphate + UDP-glucose (R00289, EC 2.7.7.9). Catalysed by UTP--glucose-1-phosphate uridylyltransferase: galU (BM590_B0073).
- D-Glucose 1-phosphate <=> alpha-D-Glucose 6-phosphate (R00959, EC 5.4.2.2). Catalysed by phosphoglucomutase: BM590_A0058.
